A KEGG organism pathway
Organism: Ochrobactrum sp. BTU1 (Prokaryotes > Bacteria > Alphaproteobacteria > Ochrobactrum)
Projected from a reference pathway through KEGG orthologs, so not all of it need apply to this organism.
Only part of this genome's gene assignments is listed here.

Reaction sequence 1:
Step 1: Uracil <=> 5,6-Dihydrouracil. 5,6-Dihydrouracil + NAD+ <=> Uracil + NADH + H+ (R00977, EC 1.3.1.1). Catalysed by dihydropyrimidine dehydrogenase (NAD+) subunit PreA: preA (KMS41_01380).
Step 2: 5,6-Dihydrouracil <=> 3-Ureidopropionate. 5,6-Dihydrouracil + H2O <=> 3-Ureidopropionate (R02269, EC 3.5.2.2). Catalysed by dihydropyrimidinase: hydA (KMS41_01290).
Step 3: 3-Ureidopropionate <=> beta-Alanine. 3-Ureidopropionate + H2O <=> beta-Alanine + CO2 + Ammonia (R00905, EC 3.5.1.6). Catalysed by beta-ureidopropionase / N-carbamoyl-L-amino-acid hydrolase: KMS41_01295.
Step 4: New starting compound: Thymine => (R)-5,6-Dihydrothymine. (R)-5,6-Dihydrothymine + NAD+ <=> Thymine + NADH + H+ (R11026, EC 1.3.1.1). Catalysed by dihydropyrimidine dehydrogenase (NAD+) subunit PreA: preA.
Step 5: (R)-5,6-Dihydrothymine => (R)-3-Ureidoisobutyrate. (R)-5,6-Dihydrothymine + H2O <=> (R)-3-Ureidoisobutyrate (R03055, EC 3.5.2.2). Catalysed by dihydropyrimidinase: hydA.
Step 6: (R)-3-Ureidoisobutyrate => (R)-3-Amino-2-methylpropanoate. (R)-3-Ureidoisobutyrate + H2O <=> (R)-3-Amino-2-methylpropanoate + CO2 + Ammonia (R04666, EC 3.5.1.6). Catalysed by beta-ureidopropionase / N-carbamoyl-L-amino-acid hydrolase: KMS41_01295.

Further reactions:
* 3-Oxopropanoate <=> beta-Alanine. L-Alanine + 3-Oxopropanoate <=> Pyruvate + beta-Alanine (R00907, EC 2.6.1.18). Catalysed by beta-alanine--pyruvate transaminase: KMS41_08130.
* beta-Alanine => Pantothenate. ATP + (R)-Pantoate + beta-Alanine <=> AMP + Diphosphate + Pantothenate (R02473, EC 6.3.2.1). Catalysed by pantoate--beta-alanine ligase: panC (KMS41_01625).

This pathway is beta-Alanine metabolism - Ochrobactrum sp. BTU1.
KEGG pathway occ00410
Class: Metabolism > Metabolism of other amino acids

Modules complete in this genome:
* Pyrimidine degradation, uracil => beta-alanine, thymine => 3-aminoisobutanoate (M00046)
